AGORA2 Sarcina nov ERR171264, a genome-scale metabolic model of Sarcina nov ERR171264: subsystems with one or two reactions

- 4-nitrophenyl phosphate(2-) + H2O -> H+ + phosphate + 4-Hydroxynitrobenzene, p-Nitrophenol in the cytosol. 4-Nitrophenyl phosphate phosphohydrolase (EC 3.1.3.1, 3.1.3.2, 3.1.3.41), encoded by ERR171264.contigs.RAST.CDS.756.
- Benzamide + H2O -> benzoate + Ammonium in the cytosol. Acylamide aminohydrolase (EC 3.5.1.4), encoded by ERR171264.contigs.RAST.CDS.2435.
Subsystem: Aminobenzoate degradation

- (2-Aminoethyl)phosphonate + Pyruvate -> L-alanine + Phosphonoacetaldehyde in the cytosol. 2 aminoethylphosphonate pyruvate transaminase (EC 2.6.1.37), encoded by ERR171264.contigs.RAST.CDS.715 or ERR171264.contigs.RAST.CDS.1492 or ERR171264.contigs.RAST.CDS.1209.
Subsystem: Phosphonate and phosphinate metabolism

- L-ascorbate-6-phosphate + H2O -> 3-keto-L-gulonate-6-phosphate + H+ in the cytosol. L-ascorbate 6-phosphate lactonase (EC 3.1.1.-), encoded by ERR171264.contigs.RAST.CDS.3283.
Subsystem: Ascorbate and aldarate metabolism

- 2-Carboxy-2,5-dihydro-5-oxofuran-2-acetate + H+ -> 5-Oxo-4,5-dihydrofuran-2-acetate + CO2 in the cytosol. 4-carboxymuconolactone decarboxylase (EC 4.1.1.44), encoded by ERR171264.contigs.RAST.CDS.3200 or ERR171264.contigs.RAST.CDS.1963.
Subsystem: Benzoate degradation

- dTTP + D-Glucose 1-phosphate + H+ -> dTDP-glucose(2-) + Diphosphate in the cytosol. Glucose-1-Phosphate Thymidylyltransferase (EC 2.7.7.24), encoded by ERR171264.contigs.RAST.CDS.1610 or ERR171264.contigs.RAST.CDS.3037.
- dTDP-glucose(2-) -> dTDP-4-dehydro-6-deoxy-alpha-D-glucose(2-) + H2O in the cytosol. DTDPglucose 4, 6-Dehydratase (EC 4.2.1.46), encoded by ERR171264.contigs.RAST.CDS.3040 or ERR171264.contigs.RAST.CDS.1608.
Subsystem: Nucleotide sugar metabolism

- phosphate + Sucrose <-> D-Fructose + D-Glucose 1-phosphate in the cytosol. Glucosyltransferase IV, reversible (EC 2.4.1.-), encoded by ERR171264.contigs.RAST.CDS.266.
- dTDP-4-dehydro-6-deoxy-L-mannose(2-) + H+ + NADPH <-> dTDP-L-rhamnose + NADP+ in the cytosol. dTDP-4-dehydrorhamnose reductase, reversible (EC 1.1.1.133), encoded by ERR171264.contigs.RAST.CDS.3039 or ERR171264.contigs.RAST.CDS.1026 or ERR171264.contigs.RAST.CDS.1606.
Subsystem: Lipopolysaccharide biosynthesis

- L-Glutamyl-tRNA(Glu) + H+ + NADPH -> L-Glutamate 1-semialdehyde + NADP+ + tRNA (Glu) in the cytosol. glutamyl-tRNA reductase (EC 1.2.1.70), encoded by ERR171264.contigs.RAST.CDS.3340.
- ATP + L-glutamate + tRNA (Glu) -> AMP + L-Glutamyl-tRNA(Glu) + Diphosphate in the cytosol. Glutamyl-tRNA synthetase (EC 6.1.1.17), encoded by ERR171264.contigs.RAST.CDS.3701.
Subsystem: tRNA Charging

- GTP + H2O -> 7,8-dihydroneopterin 3-triphosphate(4-) + Formate + H+ in the cytosol. GTP Cyclohydrolase I (EC 3.5.4.16), encoded by ERR171264.contigs.RAST.CDS.2625.
Subsystem: Tetrahydrobiopterin metabolism

- CO2 + H2O <-> H+ + Bicarbonate in the cytosol. Carboxylic Acid Dissociation (EC 4.2.1.1), encoded by ERR171264.contigs.RAST.CDS.3444.
Subsystem: Miscellaneous

- H2O + Isochorismate -> 2,3-Dihydro-2,3-dihydroxybenzoate + Pyruvate in the cytosol. isochorismatase (EC 3.3.2.1), encoded by ERR171264.contigs.RAST.CDS.2602 or ERR171264.contigs.RAST.CDS.1054 or ERR171264.contigs.RAST.CDS.2239.
- Isochorismate -> Pyruvate + Salicylic acid, o-Hydroxybenzoic acid in the cytosol. Isochorismate pyruvate-lyase (salicylate-forming) (EC 4.1.99.-), encoded by ERR171264.contigs.RAST.CDS.2163.
Subsystem: Biosynthesis of siderophore group nonribosomal peptides

- myo-inositol + NAD+ -> 2-Inosose + H+ + NADH in the cytosol. inositol 2 dehydrogenase (EC 1.1.1.18), encoded by ERR171264.contigs.RAST.CDS.2149.
Subsystem: Inositol phosphate metabolism

- Isopentenyl diphosphate <-> Dimethylallyl diphosphate in the cytosol. Isopentenyl-Diphosphate D-Isomerase (EC 5.3.3.2), encoded by ERR171264.contigs.RAST.CDS.1887.
Subsystem: Squalene and cholesterol synthesis

- 2-Methylnaphthalene + Fumarate -> Naphthyl-2-methyl-succinic acid in the cytosol. Spore photoproduct lyase (EC 4.1.99.-), encoded by ERR171264.contigs.RAST.CDS.2163.
- Naphthyl-2-methyl-succinic acid + Succinyl-CoA <-> Naphthyl-2-methyl-succinyl-CoA + Succinate in the cytosol. Acetyl-CoA:acetoacetyl-CoA transferase, alpha subunit (EC 2.8.3.8) (EC 2.8.3.-), encoded by (ERR171264.contigs.RAST.CDS.557 or ERR171264.contigs.RAST.CDS.3059) and unknown gene.
Subsystem: Naphthalene degradation

- H2O + Phosphonoacetaldehyde -> Acetaldehyde + phosphate in the cytosol. phosphonoacetaldehyde hydrolase (EC 3.11.1.1), encoded by ERR171264.contigs.RAST.CDS.1491.
Subsystem: Aminophosphonate metabolism

- H2O + Diphosphate -> H+ + 2 phosphate in the cytosol. Inorganic Diphosphatase (EC 3.6.1.1), encoded by ERR171264.contigs.RAST.CDS.4307.
Subsystem: Oxidative phosphorylation

- ATP + H2O + Selenide -> AMP + phosphate + Selenophosphate in the cytosol. Selenophosphate Synthase (EC 2.7.9.3), encoded by ERR171264.contigs.RAST.CDS.528.
Subsystem: Selenoamino acid metabolism

- 2 H+ + 2 superoxide -> Hydrogen peroxide + O2 in the cytosol. Superoxide Dismutase (EC 1.15.1.1), encoded by ERR171264.contigs.RAST.CDS.774.
- Hydrogen peroxide + Reduced thioredoxin -> 2 H2O + Oxidized thioredoxin in the cytosol. hydrogen peroxide reductase (thioredoxin) (EC 1.11.1.7), encoded by ERR171264.contigs.RAST.CDS.3723 or ERR171264.contigs.RAST.CDS.3588 or ERR171264.contigs.RAST.CDS.2526.
Subsystem: ROS detoxification